Organism: Saccharomyces cerevisiae
Category: Metabolite Pathway / Metabolic

Summary:
The biosynthesis of cardiolipin (CL) begins in the endoplasmic reticulum. Glycerone phosphate interacts with an NADPH resulting in the release of NADP and glycerol 3-phosphate. Glycerol 3-phosphate reacts with glycerol-3-phosphate O-acyltransferase resulting in the release of 1-acyl-sn-glycerol 3-phosphate (lysophosphatidic acid or LysoPA). The resulting compound reacts with an acyl-CoA via lysophosphatidate acyltransferase, resulting in the release of a phosphatidic acid (PA or 1,2-diacyl-sn-glycerol 3-phosphate). Phosphatidic acid is transported to the mitochondrial outer membrane. Once in, it gets transported into the mitochondrial inner membrane. The phosphatidic acid reacts with cytidine triphosphate through a phosphatidate cytidyltransferase resulting in the release of a CDP-diacylglycerol (CDP-DG). The resulting compound reacts with a glycerol 3-phosphate through a CDP-diacylglycerol-glycerol-3-phosphate 3-phosphatidyltransferase resulting in the release of cytidine monophosphate and phosphatidylglycerophosphate (PGP). PGP reacts with phosphatidylglycerophosphatase GEP4 resulting in the release of phosphatidylglycerol (PG). PG reacts with a CDP-DG through a cardiolipin synthase resulting in the release of CL and cytidine monophosphate. Cardiolipin remodelling begins with the removal of an acyl chain to form 1-monolysocardiolipin (1-MLCL) via the lipase Cld1p. This is followed by the enzyme Taz1p transferring an acyl chain from a phospholipid (e.g. phosphatidylcholine) to reform cardiolipin.

Reactions:
1. Hydrogen Ion + Glycerone phosphate + NADPH => NADP + Glycerol 3-phosphate
2. (2E)-Hexadecenoyl-CoA + Glycerol 3-phosphate => Coenzyme A + 1-palmitoylglycerol 3-phosphate; enzyme: Glycerol-3-phosphate O-acyltransferase (GPT2, SCT1)
3. Palmityl-CoA + 1-palmitoylglycerol 3-phosphate => Coenzyme A + PA(14:1(9Z)/18:1(11Z)); enzyme: oleoyl-CoA: lysophosphatidate acyltransferase (LOA1, ALE1, TGL4, SLC1, TGL5)
4. Transport: PA(14:1(9Z)/18:1(11Z)) [Endoplasmic Reticulum] => PA(14:1(9Z)/18:1(11Z)) [Mitochondrial Outer Membrane]; transporter: ERMES COMPLEX (MMM1, MDM12, MDM10, MDM34)
5. Transport: PA(14:1(9Z)/18:1(11Z)) [Mitochondrial Outer Membrane] => PA(14:1(9Z)/18:1(11Z)) [Inner Membrane]; transporter: Ups1/Mdm35p heterodimer (UPS1, MDM35)
6. Cytidine triphosphate + PA(14:1(9Z)/18:1(11Z)) + Hydrogen Ion => CDP-DG(14:1(9Z)/18:1(11Z)) + Pyrophosphate; enzyme: Phosphatidate cytidylyltransferase (CDS1, TAM41); EC 2.7.7.41
7. CDP-DG(14:1(9Z)/18:1(11Z)) + Glycerol 3-phosphate => Cytidine monophosphate + PGP(14:1(9Z)/18:1(11Z)) + Hydrogen Ion; enzyme: CDP-diacylglycerol--glycerol-3-phosphate 3-phosphatidyltransferase (PGS1); EC 2.7.8.5
8. PGP(14:1(9Z)/18:1(11Z)) + Water => PG(14:1(9Z)/18:1(11Z)) + Phosphate; enzyme: Phosphatidylglycerophosphatase GEP4, mitochondrial (GEP4); EC 3.1.3.27
9. PG(14:1(9Z)/18:1(11Z)) + CDP-DG(14:1(11Z)/18:1(9Z)) => Cytidine monophosphate + Hydrogen Ion + CL(14:1(9Z)/18:1(11Z)/14:1(11Z)/18:1(9Z)); enzyme: Cardiolipin synthase (CMP-forming) (CRD1); EC 2.7.8.41
10. CL(14:1(9Z)/18:1(11Z)/14:1(11Z)/18:1(9Z)) => CL(14:1(9Z)/18:1(11Z)/14:1(11Z)/18:1(9Z)) (the change is not specified)
11. CL(14:1(9Z)/18:1(11Z)/14:1(11Z)/18:1(9Z)) => 1-MLCL(0:0/16:0/16:0/16:0); enzyme: lipase Cldp1 (CENPK1137D_3078)
12. 1-MLCL(0:0/16:0/16:0/16:0) => 2-MLCL(16:0/16:0/16:0/0:0)
13. 2-MLCL(16:0/16:0/16:0/0:0) => 2-MLCL(16:0/16:0/16:0/0:0) (the change is not specified)
14. 2-MLCL(16:0/16:0/16:0/0:0) => CL(14:1(9Z)/18:1(11Z)/14:1(11Z)/18:1(9Z)); enzyme: transacylase Taz1p (CENPK1137D_1833)

Proteins:
Glycerol-3-phosphate O-acyltransferase 2 (GPT2, P36148); Glycerol-3-phosphate O-acyltransferase 1 (SCT1, P32784); acyl-CoA:lyso-phospholipid acyltransferase (ALE1, Q08548); Probable 1-acyl-sn-glycerol-3-phosphate acyltransferase (SLC1, P33333); Lipase 4 (TGL4, P36165); Lysophosphatidic acid:oleoyl-CoA acyltransferase 1 (LOA1, Q06508); Lipase 5 (TGL5, Q12043); CDP-diacylglycerol--glycerol-3-phosphate 3-phosphatidyltransferase (PGS1, P25578); Phosphatidate cytidylyltransferase, mitochondrial (TAM41, P53230); Phosphatidylglycerophosphatase GEP4, mitochondrial (GEP4, P38812); Protein UPS1, mitochondrial (UPS1, Q05776); Mitochondrial distribution and morphology protein 34 (MDM34, P53083); Phosphatidate cytidylyltransferase (CDS1, P38221); Mitochondrial distribution and morphology protein 35 (MDM35, O60200); Maintenance of mitochondrial morphology protein 1 (MMM1, P41800); Mitochondrial distribution and morphology protein 10 (MDM10, P18409); Mitochondrial distribution and morphology protein 12 (MDM12, Q92328); Cardiolipin synthase (CMP-forming) (CRD1, Q07560); lipase Cldp1 (CENPK1137D_3078, N1P9W4); transacylase Taz1p (CENPK1137D_1833, N1NWI7)

Metabolites:
(2E)-Hexadecenoyl-CoA; 1-MLCL(0:0/16:0/16:0/16:0); 1-palmitoylglycerol 3-phosphate; 2-MLCL(16:0/16:0/16:0/0:0); CDP-DG(14:1(11Z)/18:1(9Z)); CDP-DG(14:1(9Z)/18:1(11Z)); CL(14:1(9Z)/18:1(11Z)/14:1(11Z)/18:1(9Z)); Coenzyme A; Cytidine monophosphate; Cytidine triphosphate; Glycerol 3-phosphate; Glycerone phosphate; Hydrogen Ion; NADP; NADPH; PA(14:1(9Z)/18:1(11Z)); PG(14:1(9Z)/18:1(11Z)); PGP(14:1(9Z)/18:1(11Z)); Palmityl-CoA; Phosphate; Pyrophosphate; Water

References:
PMID 8196651, PMID 7961476, PMID 15210723, PMID 7476212, PMID 8789261, PMID 9169874, PMID 11544256, PMID 8196765, PMID 24374639, PMID 7608137, PMID 1332308, PMID 8972579, PMID 8203164

Pathway: Cardiolipin Biosynthesis CL(14:1(9Z)/18:1(11Z)/14:1(11Z)/18:1(9Z)) (SMP0010444, PW011302)